One subsystem of 221027.38 (emmamglass/ProbioticsAndWomensHealth), a genome-scale metabolic model of Treponema putidum: 14 reactions and 13 genes.
The model file names no subsystems; reactions are grouped by the subsystem or pathway that their identifiers have in BiGG, VMH, KEGG or MetaCyc, so a group may be only a fragment of its pathway.
Gene identifiers with a prefix, such as laj:A0128_00360, appear to be sequence matches in KEGG and can belong to other species.

- 2-Octaprenyl-3-methyl-5-hydroxy-6-methoxy-1,4-benzoquinone + S-Adenosyl-L-methionine <=> Ubiquinone-8 + S-Adenosyl-homocysteine + 3 H+ in the cytosol. R05614 (EC 2.1.1.64), encoded by laj:A0128_00360 or blau:DQQ01_10870 or dori:FH5T_20365 or abao:BEQ56_10890.
- 2-Octaprenyl-6-hydroxyphenol + S-Adenosyl-L-methionine <=> 2-Octaprenyl-6-methoxyphenol + S-Adenosyl-homocysteine + H+ in the cytosol. S-Adenosyl-L-Methionine:3-(All-Trans-Octaprenyl)Benzene-1,2-Diol 2-O-Methyltransferase (EC 2.1.1.222), encoded by laj:A0128_00360 or blau:DQQ01_10870 or dori:FH5T_20365 or abao:BEQ56_10890.
- 3-Polyprenylcatechol + S-Adenosyl-L-methionine <=> 2-Polyprenyl-6-methoxyphenol + S-Adenosyl-homocysteine + H+ in the cytosol. S-Adenosyl-L-Methionine:3-Polyprenylcatechol 1-O-Methyltransferase; (EC 2.1.1.-, 2.1.1.222), encoded by laj:A0128_00360 or blau:DQQ01_10870 or dori:FH5T_20365 or abao:BEQ56_10890.
- 2-Polyprenyl-3-methyl-5-hydroxy-6-methoxy-1,4-benzoquinone + S-Adenosyl-L-methionine <=> Q + S-Adenosyl-homocysteine in the cytosol. R08781 (EC 2.1.1.114, 2.1.1.64), encoded by laj:A0128_00360 or blau:DQQ01_10870 or dori:FH5T_20365 or abao:BEQ56_10890.
- 2-Polyprenyl-6-methoxy-1,4-benzoquinone + S-Adenosyl-L-methionine <=> 2-Polyprenyl-3-methyl-6-methoxy-1,4-benzoquinone + S-Adenosyl-homocysteine + H+ in the cytosol. R08774 (EC 2.1.1.201), encoded by tat:KUM_1391 or xyk:GT347_25490.
- 2dmmq7 + S-Adenosyl-L-methionine <=> S-Adenosyl-homocysteine + H+ + mql7 in the cytosol. S-Adenosyl-L-Methione:Demethylmenaquinone Methyltransferase (EC 2.1.1.163), encoded by tat:KUM_1391 or xyk:GT347_25490.
- Demethylmenaquinol + S-Adenosyl-L-methionine <=> S-Adenosyl-homocysteine + H+ + Menaquinol in the cytosol. S-adenosyl-L-methione:demethylmenaquinol methyltransferase (EC 2.1.1.163), encoded by tat:KUM_1391 or xyk:GT347_25490.
- mql7 + NADH + H+ <=> Menaquinol + NAD in the cytosol. Nadh:Menaquinone Oxidoreductase (EC 1.6.5.2), encoded by nth:Nther_0880 or bcz:BCE33L3128 or cvi:CV_0290.
- 2-Methyl-6-phytylquinol + S-Adenosyl-L-methionine => 2,3-Dimethyl-5-phytylquinol + S-Adenosyl-homocysteine + H+ in the cytosol. R07501 (EC 2.1.1.-, 2.1.1.295), encoded by scar:DWB96_02690.
- 2-Octaprenyl-6-methoxy-1,4-benzoquinone + S-Adenosyl-L-methionine => 2-Octaprenyl-3-methyl-6-methoxy-1,4-benzoquinone + S-Adenosyl-homocysteine + H+ in the cytosol. rxn03397_c (EC 2.1.1.201), encoded by tat:KUM_1391 or xyk:GT347_25490.
- Demethylphylloquinone + S-Adenosyl-L-methionine => Vitamin K1 + S-Adenosyl-homocysteine + H+ in the cytosol. rxn04674 (EC 2.1.1.163), encoded by tat:KUM_1391 or xyk:GT347_25490.
- 2-Succinyl-5-enolpyruvyl-6-hydroxy-3-cyclohexene-1-carboxylate => SHCHC + Pyruvate in the cytosol. 5-Enolpyruvoyl-6-Hydroxy-2-Succinylcyclohex-3-Ene-1-Carboxylate Pyruvate-Lyase [(1R,6R)-6-Hydroxy-2-Succinylcyclohexa-2,4-Diene-1-Carboxylate-Forming] (EC 4.2.99.20), encoded by tni:TVNIR_1662.
- SHCHC => Succinylbenzoate + H2O in the cytosol. (1R,6R)-6-hydroxy-2-succinylcyclohexa-2,4-diene-1-carboxylate hydrolyase (2-succinylbenzoate-forming) (EC 4.2.1.113), encoded by aseg:NCTC10977_00853.
- 4-Hydroxybenzoyl-CoA + H2O => 4-Hydroxybenzoate + CoA + H+ in the cytosol. 4-Hydroxybenzoyl-CoA hydrolase (EC 3.1.2.23), encoded by mthd:A3224_03380.

Subsystem: Ubiquinone and other terpenoid-quinone biosynthesis